One subsystem of Path2Models BMID000000140492, a genome-scale metabolic model of Prochlorococcus marinus (strain MIT 9313): 34 reactions and 26 genes.
The model assigns no subsystems; reactions are grouped by the KEGG pathway of their KEGG reaction, so a group may be only a fragment of its pathway. Arrows are two-way because the pipeline did not curate directions.

- D-fructofuranose 1,6-bisphosphate(4-) ⇌ D-glyceraldehyde 3-phosphate + glycerone phosphate in the intracellular. D-fructose-1,6-bisphosphate D-glyceraldehyde-3-phosphate-lyase (glycerone-phosphate-forming) (EC 4.1.2.13), encoded by PMT0537.
- H(+) + NADH(2-) + 3-phosphonato-D-glyceroyl phosphate(4-) ⇌ D-glyceraldehyde 3-phosphate + NAD(+) + phosphate in the intracellular. D-glyceraldehyde-3-phosphate:NAD+ oxidoreductase (phosphorylating) (EC 1.2.1.12, 1.2.1.13, 1.2.1.59), encoded by PMT1000 or PMT0028.
- glycerone phosphate ⇌ D-glyceraldehyde 3-phosphate in the intracellular. D-glyceraldehyde-3-phosphate aldose-ketose-isomerase (EC 5.3.1.1), encoded by PMT0817.
- H(+) + 3-phosphonato-D-glyceroyl phosphate(4-) + NADPH ⇌ NADP(+) + D-glyceraldehyde 3-phosphate + phosphate in the intracellular. D-glyceraldehyde-3-phosphate:NADP+ oxidoreductase (phosphorylating) (EC 1.2.1.13, 1.2.1.59), encoded by PMT0028 or PMT1000.
- H2O + NADP(+) + acetaldehyde ⇌ 2 H(+) + acetate + NADPH in the intracellular. Acetaldehyde:NADP+ oxidoreductase (EC 1.2.1.3, 1.2.1.4, 1.2.1.5), encoded by PMT0191.
- H2O + acetaldehyde + NAD(+) ⇌ 2 H(+) + NADH(2-) + acetate in the intracellular. Acetaldehyde:NAD+ oxidoreductase (EC 1.17.1.4, 1.2.1.18, 1.2.1.19, 1.2.1.21, 1.2.1.22, 1.2.1.24, 1.2.1.28, 1.2.1.3, 1.2.1.31, 1.2.1.32, 1.2.1.36, 1.2.1.39, 1.2.1.41, 1.2.1.46, 1.2.1.47, 1.2.1.48, 1.2.1.5, 1.2.1.69, 1.2.1.8, 1.5.1.12), encoded by PMT0191.
- diphosphate(3-) + AMP + acetyl-CoA(4-) ⇌ CoA + acetate + ATP in the intracellular. Acetate:CoA ligase (AMP-forming) (EC 6.2.1.1), encoded by PMT0389.
- CoA + acetate + ATP ⇌ acetyl-CoA(4-) + ADP + phosphate in the intracellular. Acetate:CoA ligase (ADP-forming) (EC 6.2.1.13), encoded by PMT0389.
- dihydrolipoylprotein + acetyl-CoA(4-) ⇌ CoA + [Dihydrolipoyllysine-residue acetyltransferase] S-acetyldihydrolipoyllysine in the intracellular. acetyl-CoA:enzyme N6-(dihydrolipoyl)lysine S-acetyltransferase (EC 2.3.1.12), encoded by PMT0220 or PMT0335 or PMT0347 or PMT0618.
- H(+) + [Dihydrolipoyllysine-residue acetyltransferase] S-acetyldihydrolipoyllysine + Thiamine diphosphate ⇌ 2-Hydroxyethyl-ThPP + Enzyme N6-(lipoyl)lysine in the intracellular. R03270 (EC 1.2.4.1), encoded by PMT0347 or PMT0618 or PMT0220 or PMT0335.
- H(+) + H(+) + pyruvate + Thiamine diphosphate ⇌ CO(2) + 2-Hydroxyethyl-ThPP in the intracellular. pyruvate:thiamin diphosphate acetaldehydetransferase (decarboxylating) (EC 1.2.4.1, 2.2.1.6, 4.1.1.1), encoded by PMT0347 or PMT0618 or PMT1176 or PMT1239 or PMT0220 or PMT0335.
- H(+) + CO(2) + reduced ferredoxin + acetyl-CoA(4-) ⇌ CoA + oxidized ferredoxin + pyruvate in the intracellular. pyruvate:ferredoxin 2-oxidoreductase (CoA-acetylating) (EC 1.2.7.-, 1.2.7.1), encoded by PMT0220 or PMT0335 or PMT0347 or PMT0618 or PMT0541.
- pyruvate + ATP ⇌ H(+) + ADP + phosphoenolpyruvate in the intracellular. ATP:pyruvate 2-O-phosphotransferase (EC 2.7.1.40), encoded by PMT0679 or PMT2148.
- H2O + phosphoenolpyruvate ⇌ 2-phospho-D-glycerate in the intracellular. 2-phospho-D-glycerate hydro-lyase (phosphoenolpyruvate-forming) (EC 4.2.1.11), encoded by PMT2083.
- 3-phospho-D-glycerate ⇌ 2-phospho-D-glycerate in the intracellular. 2-Phospho-D-glycerate 2,3-phosphomutase (EC 5.4.2.1, 5.4.2.4), encoded by PMT1105 or PMT1252 or PMT1446.
- CO(2) + ADP + phosphoenolpyruvate ⇌ ATP + oxaloacetate in the intracellular. ATP:oxaloacetate carboxy-lyase (transphosphorylating;phosphoenolpyruvate-forming) (EC 4.1.1.49), encoded by PMT1713.
- H(+) + oxaloacetate + GTP ⇌ CO(2) + GDP(2-) + phosphoenolpyruvate in the intracellular. GTP:oxaloacetate carboxy-lyase (adding GTP;phosphoenolpyruvate-forming) (EC 4.1.1.32), encoded by PMT1713.
- H(+) + CO(2) + phosphoenolpyruvate + IDP ⇌ ITP(3-) + oxaloacetate in the intracellular. ITP:oxaloacetate carboxy-lyase (adding ITP; phosphoenolpyruvate-forming) (EC 4.1.1.32, 4.1.1.49), encoded by PMT1713.
- H(+) + NADH(2-) + Enzyme N6-(lipoyl)lysine ⇌ dihydrolipoylprotein + NAD(+) in the intracellular. enzyme N6-(dihydrolipoyl)lysine:NAD+ oxidoreductase (EC 1.8.1.4), encoded by PMT0335 or PMT0220 or PMT0347 or PMT0618.
- H2O + D-fructofuranose 1,6-bisphosphate(4-) ⇌ beta-D-fructofuranose 6-phosphate(2-) + phosphate in the intracellular. D-Fructose-1,6-bisphosphate 1-phosphohydrolase (EC 3.1.3.11), encoded by PMT0568.
- beta-D-fructofuranose 6-phosphate(2-) ⇌ alpha-D-glucose 6-phosphate(2-) in the intracellular. alpha-D-Glucose 6-phosphate ketol-isomerase (EC 5.3.1.9), encoded by PMT0714.
- alpha-D-glucose 6-phosphate(2-) ⇌ alpha-D-glucose 1-phosphate(2-) in the intracellular. alpha-D-Glucose 1-phosphate 1,6-phosphomutase (EC 5.4.2.10, 5.4.2.2, 5.4.2.5, 5.4.2.6, 5.4.2.8), encoded by PMT1614.
- alpha-D-glucose 6-phosphate(2-) ⇌ beta-D-glucose 6-phosphate(2-) in the intracellular. alpha-D-Glucose 6-phosphate ketol-isomerase (EC 5.1.3.15, 5.3.1.9), encoded by PMT0714.
- beta-D-fructofuranose 6-phosphate(2-) ⇌ beta-D-glucose 6-phosphate(2-) in the intracellular. D-glucose-6-phosphate aldose-ketose-isomerase (EC 5.3.1.9), encoded by PMT0714.
- H(+) + beta-D-glucose 6-phosphate(2-) + ADP ⇌ beta-D-glucose + ATP in the intracellular. ATP:beta-D-glucose 6-phosphotransferase (EC 2.7.1.1, 2.7.1.2), encoded by PMT0425 or PMT0437.
- beta-D-glucose + an oligophosphate ⇌ an oligophosphate + beta-D-glucose 6-phosphate(2-) in the intracellular. Polyphosphate:D-glucose 6-phosphotransferase (EC 2.7.1.63), encoded by PMT0425 or PMT0437.
- an oligophosphate + alpha-D-glucose ⇌ an oligophosphate + alpha-D-glucose 6-phosphate(2-) in the intracellular. Polyphosphate:D-glucose 6-phosphotransferase (EC 2.7.1.63), encoded by PMT0425 or PMT0437.
- H(+) + alpha-D-glucose 6-phosphate(2-) + ADP ⇌ ATP + alpha-D-glucose in the intracellular. ATP:alpha-D-glucose 6-phosphotransferase (EC 2.7.1.1, 2.7.1.2), encoded by PMT0425 or PMT0437.
- H2O + alpha-D-glucose 6-phosphate(2-) ⇌ phosphate + alpha-D-glucose in the intracellular. alpha-D-Glucose 6-phosphate phosphohydrolase (EC 3.1.3.9), encoded by PMT0425 or PMT0437.
- H(+) + AMP + alpha-D-glucose 6-phosphate(2-) ⇌ ADP + alpha-D-glucose in the intracellular. ADP:D-glucose 6-phosphotransferase (EC 2.7.1.147), encoded by PMT0425 or PMT0437.
- H(+) + AMP + beta-D-glucose 6-phosphate(2-) ⇌ beta-D-glucose + ADP in the intracellular. ADP:D-glucose 6-phosphotransferase (EC 2.7.1.147), encoded by PMT0425 or PMT0437.
- H(+) + D-fructofuranose 1,6-bisphosphate(4-) + ADP ⇌ ATP + beta-D-fructofuranose 6-phosphate(2-) in the intracellular. ATP:D-fructose-6-phosphate 1-phosphotransferase (EC 2.7.1.11), encoded by PMT0568.
- H(+) + AMP + D-fructofuranose 1,6-bisphosphate(4-) ⇌ ADP + beta-D-fructofuranose 6-phosphate(2-) in the intracellular. ADP:D-fructose-6-phosphate 1-phosphotransferase (EC 2.7.1.146), encoded by PMT0568.
- 3-phosphonato-D-glyceroyl phosphate(4-) + ADP ⇌ 3-phospho-D-glycerate + ATP in the intracellular. ATP:3-phospho-D-glycerate 1-phosphotransferase (EC 2.7.2.3), encoded by PMT2106.

Subsystem: Glycolysis / Gluconeogenesis